Path2Models BMID000000142530: D-Arginine and D-ornithine metabolism
Organism: Lactobacillus rhamnosus (strain ATCC 53103 / GG)
1 reaction.
The model assigns no subsystems; reactions are grouped by the KEGG pathway of their KEGG reaction, so a group may be only a fragment of its pathway. Arrows are two-way because the pipeline did not curate directions.

1. ornithine racemase, EC 5.1.1.10, 5.1.1.12, 5.1.1.9
   L-ornithinium(1+) ⇌ D-ornithinium(1+)  (intracellular)